# D-Amino acid metabolism - Neisseria meningitidis 510612 (serogroup A)
KEGG pathway nmx00470
Organism: Neisseria meningitidis 510612 (serogroup A) (Prokaryotes > Bacteria > Betaproteobacteria > Neisseria)
Genes are placed on KEGG's reference pathway by orthology. The organism may not use every step.
Only part of this genome's gene assignments is listed here.
Class: Metabolism > Metabolism of other amino acids

## Reactions
- L-Alanine <=> D-Alanine (R00401, EC 5.1.1.1). Catalysed by alanine racemase: alr (NMA510612_2143).
- D-Alanine => D-Alanyl-D-alanine. ATP + 2 D-Alanine <=> ADP + Orthophosphate + D-Alanyl-D-alanine (R01150, EC 6.3.2.4). Catalysed by D-alanine-D-alanine ligase: ddl (NMA510612_2324).
- D-Glutamate => UDP-N-acetylmuramoyl-L-alanyl-D-glutamate. ATP + UDP-N-acetylmuramoyl-L-alanine + D-Glutamate <=> ADP + Orthophosphate + UDP-N-acetylmuramoyl-L-alanyl-D-glutamate (R02783, EC 6.3.2.9). Catalysed by UDP-N-acetylmuramoylalanine--D-glutamate ligase: murD (NMA510612_2331).
- L-Glutamate <=> D-Glutamate (R00260, EC 5.1.1.3). Catalysed by glutamate racemase: glr (NMA510612_2281).
- D-Phenylalanine => Phenylpyruvate. D-Phenylalanine + H2O + Quinone <=> Phenylpyruvate + Ammonia + Hydroquinone (R01374, EC 1.4.5.1). Catalysed by D-amino-acid dehydrogenase: dadA (NMA510612_0115).
- LL-2,6-Diaminoheptanedioate <=> meso-2,6-Diaminoheptanedioate (R02735, EC 5.1.1.7). Catalysed by diaminopimelate epimerase: dapF (NMA510612_1088).
- meso-2,6-Diaminoheptanedioate => L-Lysine. meso-2,6-Diaminoheptanedioate <=> L-Lysine + CO2 (R00451, EC 4.1.1.20). Catalysed by diaminopimelate decarboxylase: lysA (NMA510612_0510).
